Pathway: Glyoxylate and dicarboxylate metabolism - Roseburia intestinalis M50/1
KEGG pathway rim00630
Organism: Roseburia intestinalis M50/1 (Prokaryotes > Bacteria > Clostridia > Roseburia)
Projected from a reference pathway through KEGG orthologs, so not all of it need apply to this organism.
Class: Metabolism > Carbohydrate metabolism

Reactions:
- Acetyl-CoA => Acetoacetyl-CoA. 2 Acetyl-CoA <=> CoA + Acetoacetyl-CoA (R00238, EC 2.3.1.9). Catalysed by acetyl-CoA C-acetyltransferase: ROI_30650.
- 2-Phosphoglycolate => Glycolate. 2-Phosphoglycolate + H2O <=> Glycolate + Orthophosphate (R01334, EC 3.1.3.18). Catalysed by phosphoglycolate phosphatase: ROI_06600, ROI_19070, ROI_00530.
- Glycine => L-Serine. 5,10-Methylenetetrahydrofolate + Glycine + H2O <=> Tetrahydrofolate + L-Serine (R00945, EC 2.1.2.1). Catalysed by glycine hydroxymethyltransferase: ROI_00800.
- Acetyl-CoA + Oxaloacetate <=> Citrate. Citrate + CoA <=> Acetyl-CoA + H2O + Oxaloacetate (R00351, EC 2.3.3.1). Catalysed by citrate synthase: ROI_26170, ROI_22180, ROI_05900.
- Citrate <=> cis-Aconitate. Citrate <=> cis-Aconitate + H2O (R01325, EC 4.2.1.3). Catalysed by aconitate hydratase: ROI_34560.
- cis-Aconitate <=> Isocitrate. Isocitrate <=> cis-Aconitate + H2O (R01900, EC 4.2.1.3). Catalysed by aconitate hydratase: ROI_34560.
- L-Glutamate => L-Glutamine. ATP + L-Glutamate + Ammonia <=> ADP + Orthophosphate + L-Glutamine (R00253, EC 6.3.1.2). Catalysed by glutamine synthetase: ROI_30090, ROI_12950.
- (R,R)-Tartaric acid <=> Oxaloacetate. (R,R)-Tartaric acid <=> Oxaloacetate + H2O (R00339, EC 4.2.1.32). Catalysed by L(+)-tartrate dehydratase alpha subunit: ROI_33300; L(+)-tartrate dehydratase beta subunit: ROI_33310.
- 4-Hydroxy-2-oxoglutarate <=> Pyruvate + Glyoxylate (R00470, EC 4.1.3.42). Catalysed by 2-dehydro-3-deoxyphosphogluconate aldolase / (4S)-4-hydroxy-2-oxoglutarate aldolase: ROI_35560.
- Ethylene glycol <=> Glycolaldehyde. Ethylene glycol + NAD+ <=> Glycolaldehyde + NADH + H+ (R01781, EC 1.1.1.77). Catalysed by lactaldehyde reductase: ROI_38980.
